One subsystem of EMBL GEMs Dehalococcoides mccartyi CG5, a genome-scale metabolic model of Dehalococcoides mccartyi CG5: 3 reactions and 2 genes.
The model file names no subsystems; reactions are grouped by the subsystem or pathway that their identifiers have in BiGG, VMH, KEGG or MetaCyc, so a group may be only a fragment of its pathway.

- FMN + H2O → Phosphate + Riboflavin in the cytosol. ACP1 FMN (EC 3.1.3.2), encoded by WP_011309281.1.
- GTP + 3 H2O → Formate + 2 H+ + Diphosphate + 2 5 Diamino 6 hydroxy 4 5 phosphoribosylamino pyrimidine in the cytosol. GTP cyclohydrolase II, no gene assigned.
- H+ + H2O + 2 5 Diamino 6 hydroxy 4 5 phosphoribosylamino pyrimidine → 5-Amino-6-(5'-phosphoribosylamino)uracil + Ammonium in the cytosol. Diaminohydroxyphosphoribosylaminopyrimidine deaminase, encoded by WP_011309554.1.

Genes: WP_011309281.1, WP_011309554.1

Subsystem: Riboflavin metabolism